Organism: Bos taurus
Category: Metabolic

Description:
A triglyceride (TG, triacylglycerol, TAG, or triacylglyceride) is an ester derived from glycerol and three fatty acids. Triglycerides are the main constituents of body fat in humans and other animals, as well as vegetable fat. They are also present in the blood to enable the bidirectional transference of adipose fat and blood glucose from the liver, and are a major component of human skin oils (Wikipedia). De novo biosynthesis of triglycerides is also known as the phosphatidic acid pathway, and it is mainly associated with the liver and adipose tissue. All membrane-localized enzymes are coloured dark green in the image. First, dihydroxyacetone phosphate (or glycerone phosphate) from glycolysis is used by the cytosolic enzyme glycerol-3-phosphate dehydrogenase [NAD(+)] to synthesize sn-glycerol 3-phosphate. Second, the mitochondrial outer membrane enzyme glycerol-3-phosphate acyltransferase esterifies an acyl-group to the sn-1 position of sn-glycerol 3-phosphate to form 1-acyl-sn-glycerol 3-phosphate (lysophosphatidic acid or LPA). The next three steps are localized to the endoplasmic reticulum membrane. The enzyme 1-acyl-sn-glycerol-3-phosphate acyltransferase converts LPA into phosphatidic acid (1,2-diacyl-sn-glycerol 3-phosphate) by esterifying an acyl-group to the sn-2 position of the glycerol backbone. Next, magnesium-dependent phosphatidate phosphatase catalyzes the conversion of phosphatidic acid into diacylglycerol. Last, the enzyme diacylglycerol O-acyltransferase synthesizes triacylglycerol from diacylglycerol and a fatty acyl-CoA.

Reactions and transport:
1. NADH + Dihydroxyacetone phosphate + Hydrogen Ion => NAD + Glycerol 3-phosphate; catalyst: Glycerol-3-phosphate dehydrogenase [NAD(+)], cytoplasmic (GPD1)
2. Eicosatetraenoyl-CoA + Glycerol 3-phosphate => Coenzyme A + LPA(20:4(8Z,11Z,14Z,17Z)/0:0); catalyst: Dihydroxyacetone phosphate acyltransferase (GNPAT)
3. Transport: LPA(20:4(8Z,11Z,14Z,17Z)/0:0) [Mitochondrial Outer Membrane] => LPA(20:4(8Z,11Z,14Z,17Z)/0:0) [Endoplasmic Reticulum Membrane]
4. LPA(20:4(8Z,11Z,14Z,17Z)/0:0) + Docosadienoyl-CoA => Coenzyme A + PA(20:4(8Z,11Z,14Z,17Z)/22:2(13Z,16Z)); catalyst: 1-acyl-sn-glycerol-3-phosphate acyltransferase alpha (AGPAT1)
5. Water + PA(20:4(8Z,11Z,14Z,17Z)/22:2(13Z,16Z)) => Phosphate + DG(20:4(8Z,11Z,14Z,17Z)/22:2(13Z,16Z)/0:0); catalyst: Lipin 1 (LPIN1)
6. DG(20:4(8Z,11Z,14Z,17Z)/22:2(13Z,16Z)/0:0) + Adrenoyl-CoA => Coenzyme A + TG(20:4(8Z,11Z,14Z,17Z)/22:2(13Z,16Z)/22:4(7Z,10Z,13Z,16Z)); catalyst: Diacylglycerol O-acyltransferase 1 (DGAT1)

Linked pathways:
Glycolysis via Dihydroxyacetone phosphate

Proteins:
Glycerol-3-phosphate dehydrogenase [NAD(+)], cytoplasmic (GPD1, Q5EA88); Dihydroxyacetone phosphate acyltransferase (GNPAT, A4IF87); Lipin 1 (LPIN1, E1BPE8); Diacylglycerol O-acyltransferase 1 (DGAT1, Q8MK44); 1-acyl-sn-glycerol-3-phosphate acyltransferase alpha (AGPAT1, Q95JH2)

Metabolites:
Adrenoyl-CoA; Coenzyme A; DG(20:4(8Z,11Z,14Z,17Z)/22:2(13Z,16Z)/0:0); Dihydroxyacetone phosphate; Docosadienoyl-CoA; Eicosatetraenoyl-CoA; Glycerol 3-phosphate; Hydrogen Ion; LPA(20:4(8Z,11Z,14Z,17Z)/0:0); NAD; NADH; PA(20:4(8Z,11Z,14Z,17Z)/22:2(13Z,16Z)); Phosphate; TG(20:4(8Z,11Z,14Z,17Z)/22:2(13Z,16Z)/22:4(7Z,10Z,13Z,16Z)); Water

Pathway: De Novo Triacylglycerol Biosynthesis TG(20:4(8Z,11Z,14Z,17Z)/22:2(13Z,16Z)/22:4(7Z,10Z,13Z,16Z)) (SMP0076904, PW077920)